Pathway: Glycerophospholipid metabolism - Helicobacter pylori Rif2
KEGG pathway hei00564
Organism: Helicobacter pylori Rif2 (Prokaryotes > Bacteria > Campylobacterota > Helicobacter)
Projected from a reference pathway through KEGG orthologs, so not all of it need apply to this organism.
Class: Metabolism > Lipid metabolism

[Phosphatidylethanolamine (PE) biosynthesis, PA => PS => PE (module M00093, complete in this genome)]
1. Phosphatidate => CDP-diacylglycerol. CTP + Phosphatidate <=> Diphosphate + CDP-diacylglycerol (R01799, EC 2.7.7.41). Catalysed by phosphatidate cytidylyltransferase: C730_01085.
2. CDP-diacylglycerol => Phosphatidylserine. CDP-diacylglycerol + L-Serine <=> CMP + Phosphatidylserine (R01800, EC 2.7.8.8). Catalysed by CDP-diacylglycerol---serine O-phosphatidyltransferase: C730_05535.
3. Phosphatidylserine => Phosphatidylethanolamine. Phosphatidylserine <=> Phosphatidylethanolamine + CO2 (R02055, EC 4.1.1.65). Catalysed by phosphatidylserine decarboxylase: C730_07015.

[Further reactions]
1,2-Diacyl-sn-glycerol => Phosphatidate. ATP + 1,2-Diacyl-sn-glycerol <=> ADP + Phosphatidate (R02240, EC 2.7.1.107). Catalysed by diacylglycerol kinase (ATP): C730_03620.
Phosphatidylcholine => 1-Acyl-sn-glycero-3-phosphocholine. Phosphatidylcholine + H2O <=> 1-Acyl-sn-glycero-3-phosphocholine + Fatty acid (R01315, EC 3.1.1.4). Catalysed by phospholipase A1/A2: C730_02565.
Phosphatidylcholine => 2-Acyl-sn-glycero-3-phosphocholine. Phosphatidylcholine + H2O <=> 2-Acyl-sn-glycero-3-phosphocholine + Fatty acid (R01316, EC 3.1.1.32). Catalysed by phospholipase A1/A2: C730_02565.
sn-Glycerol 3-phosphate <=> Glycerone phosphate. sn-Glycerol 3-phosphate + NAD+ <=> Glycerone phosphate + NADH + H+ (R00842, EC 1.1.1.94). Catalysed by glycerol-3-phosphate dehydrogenase (NAD(P)+): gpsA (C730_04950).
1-Acyl-sn-glycerol 3-phosphate => Phosphatidate. Phosphatidate + CoA <=> 1-Acyl-sn-glycerol 3-phosphate + Acyl-CoA (R02241, EC 2.3.1.51). Catalysed by 1-acyl-sn-glycerol-3-phosphate acyltransferase: C730_06965.
sn-Glycerol 3-phosphate <=> Glycerone phosphate. sn-Glycerol 3-phosphate + NADP+ <=> Glycerone phosphate + NADPH + H+ (R00844, EC 1.1.1.94). Catalysed by glycerol-3-phosphate dehydrogenase (NAD(P)+): gpsA.
sn-Glycerol 3-phosphate => 1-Acyl-sn-glycerol 3-phosphate. Acyl phosphate + sn-Glycerol 3-phosphate <=> 1-Acyl-sn-glycerol 3-phosphate + Orthophosphate (R12241, EC 2.3.1.275). Catalysed by acyl phosphate:glycerol-3-phosphate acyltransferase: C730_07820.
Phosphatidylserine => 2-Acyl-sn-glycero-3-phosphoserine. Phosphatidylserine + H2O <=> 2-Acyl-sn-glycero-3-phosphoserine + Fatty acid (R04034, EC 3.1.1.32). Catalysed by phospholipase A1/A2: C730_02565.
Phosphatidylethanolamine => 1-Acyl-sn-glycero-3-phosphoethanolamine. Phosphatidylethanolamine + H2O <=> 1-Acyl-sn-glycero-3-phosphoethanolamine + Fatty acid (R02053, EC 3.1.1.4). Catalysed by phospholipase A1/A2: C730_02565.
Phosphatidylethanolamine => 2-Acyl-sn-glycero-3-phosphoethanolamine. Phosphatidylethanolamine + H2O <=> 2-Acyl-sn-glycero-3-phosphoethanolamine + Fatty acid (R02054, EC 3.1.1.32). Catalysed by phospholipase A1/A2: C730_02565.
CDP-diacylglycerol => Phosphatidate. CDP-diacylglycerol + H2O <=> CMP + Phosphatidate (R01797, EC 3.6.1.26). Catalysed by CDP-diacylglycerol pyrophosphatase: C730_04470.
CDP-diacylglycerol => Phosphatidylglycerophosphate. CDP-diacylglycerol + sn-Glycerol 3-phosphate <=> CMP + Phosphatidylglycerophosphate (R01801, EC 2.7.8.5). Catalysed by CDP-diacylglycerol---glycerol-3-phosphate 3-phosphatidyltransferase: C730_05260.
Phosphatidylglycerophosphate => Phosphatidylglycerol. Phosphatidylglycerophosphate + H2O <=> Phosphatidylglycerol + Orthophosphate (R02029, EC 3.1.3.27). Catalysed by phosphatidylglycerophosphatase A: C730_03795.

[Compounds on the reference map, across all species]
Acyl-CoA; L-Serine; Acetaldehyde; sn-Glycerol 3-phosphate; Glycerone phosphate; Choline; Phosphatidylcholine; Ethanolamine; CDP-diacylglycerol; CDP-choline; Phosphatidylglycerol; Ethanolamine phosphate; Phosphatidylethanolamine; Phosphatidate; CDP-glycerol; CDP-ethanolamine; Choline phosphate; sn-Glycerol 1-phosphate; 1,2-Diacyl-sn-glycerol; sn-Glycero-3-phosphocholine; 1-Acyl-sn-glycerol 3-phosphate; 1-Phosphatidyl-D-myo-inositol; N-Methylethanolamine phosphate; sn-Glycero-3-phosphoethanolamine; Phosphatidyl-N-methylethanolamine; Acetylcholine; Phosphatidylserine; Acylglycerone phosphate; 1-Acylglycerophosphoinositol; L-Serine-phosphoethanolamine; Phosphatidylglycerophosphate; 2-Acyl-sn-glycerol 3-phosphate; 1-Acyl-sn-glycero-3-phosphocholine; 2-Acyl-sn-glycero-3-phosphocholine; Phosphatidyl-N-dimethylethanolamine; 1-Acyl-sn-glycero-3-phosphoethanolamine; 3-(O-Geranylgeranyl)-sn-glycerol 1-phosphate; 2,3-Bis-(O-geranylgeranyl)-sn-glycerol 1-phosphate; 2-Acyl-sn-glycero-3-phosphoethanolamine; 2-Acyl-sn-glycero-3-phosphoserine; Aminoacyl-phosphatidylglycerol; Cardiolipin; Triethanolamine; Diethanolamine; Phosphodimethylethanolamine; CDP-2,3-bis-(O-geranylgeranyl)-sn-glycerol; 1-Acyl-sn-glycero-3-phosphoserine; 1-Acyl-sn-glycero-3-phosphoglycerol; Monolysocardiolipin; Diacylglycerylhomoserine; Diacylglyceryl-N,N,N-trimethylhomoserine; 2,3-Bis-(O-geranylgeranyl)-sn-glycero-1-phospho-L-serine; 2,3-Bis-(O-phytanyl)-sn-glycerol 1-phosphate; Heptaprenylglyceryl phosphate; Heptaprenylglycerol; Diacetylheptaprenylglycerol

[Modules complete in this genome]
Phosphatidylethanolamine (PE) biosynthesis, PA => PS => PE (M00093)

[Related pathways]
Glycolysis / Gluconeogenesis; Glycine, serine and threonine metabolism; Glycerolipid metabolism; Ether lipid metabolism; Pyruvate metabolism
